Thiamine metabolism in Lactobacillus brevis (strain ATCC 367 / JCM 1170)
Subsystem of Path2Models BMID000000140614, a genome-scale metabolic model of Lactobacillus brevis (strain ATCC 367 / JCM 1170). It holds 13 reactions and 14 genes.
The model assigns no subsystems; reactions are grouped by the KEGG pathway of their KEGG reaction, so a group may be only a fragment of its pathway. Arrows are two-way because the pipeline did not curate directions.

1. ATP:thiamine-diphosphate phosphotransferase (MNXR55955_i), EC 2.7.4.15, 2.7.6.2
   Thiamin triphosphate + ADP <=> ATP + Thiamine diphosphate  (intracellular)
   Genes: LVIS_0959
   KEGG R00616

2. ATP:thiamine diphosphotransferase (MNXR59170_i), EC 2.7.6.2
   H(+) + AMP + Thiamine diphosphate <=> ATP + Thiamine  (intracellular)
   Genes: LVIS_0959
   KEGG R00619

3. Thiamin hydrolase (MNXR59331_i), EC 3.5.99.2
   H2O + Thiamine <=> H(+) + 4-amino-5-hydroxymethyl-2-methylpyrimidine + 5-(2-hydroxyethyl)-4-methylthiazole  (intracellular)
   Genes: LVIS_1830
   KEGG R02133

4. ATP:4-amino-5-hydroxymethyl-2-methylpyrimidine 5-phosphotransferase (MNXR2985_i), EC 2.7.1.49
   H(+) + ADP + 4-amino-2-methyl-5-phosphonatomethylpyrimidine(2-) <=> ATP + 4-amino-5-hydroxymethyl-2-methylpyrimidine  (intracellular)
   Genes: LVIS_1934 or LVIS_2098 or MetaCyc_GJ8S_1934_MONOMER or MetaCyc_GJ8S_2098_MONOMER or MetaCyc_GJ8S_2152_MONOMER
   KEGG R03471

5. ATP:4-methyl-5-(2-hydroxyethyl)-thiazole 2-phosphotransferase (MNXR2946_i), EC 2.7.1.50
   H(+) + ADP + 4-methyl-5-(2-phosphonatooxyethyl)thiazole(2-) <=> ATP + 5-(2-hydroxyethyl)-4-methylthiazole  (intracellular)
   Genes: LVIS_2099 or MetaCyc_GJ8S_2099_MONOMER
   KEGG R04448

6. Thiamin-triphosphate phosphohydrolase (MNXR55944_i), EC 3.6.1.28
   Thiamin triphosphate + H2O <=> H(+) + Thiamine diphosphate + phosphate  (intracellular)
   Genes: LVIS_0959
   KEGG R00618

7. ATP:thiamin-phosphate phosphotransferase (MNXR55959_i), EC 2.7.4.16
   ATP + thiamine(1+) monophosphate(2-) <=> ADP + Thiamine diphosphate  (intracellular)
   KEGG R00617

8. L-cysteine:[ThiI] sulfurtransferase (MNXR48815_i), EC 2.8.1.7
   L-cysteine zwitterion + [Enzyme]-cysteine <=> L-alanine zwitterion + [Enzyme]-S-sulfanylcysteine  (intracellular)
   Genes: LVIS_1256 or LVIS_1436
   KEGG R07460

9. R07461 (MNXR17315_i)
   [Enzyme]-S-sulfanylcysteine + C15813 <=> C15814  (intracellular)
   Genes: LVIS_1255
   KEGG R07461

10. ATP:4-amino-2-methyl-5-phosphomethylpyrimidine phosphotransferase (MNXR55840_i), EC 2.7.4.7
   2-Methyl-4-amino-5-hydroxymethylpyrimidine diphosphate + ADP <=> ATP + 4-amino-2-methyl-5-phosphonatomethylpyrimidine(2-)  (intracellular)
   Genes: LVIS_1934 or LVIS_2098 or MetaCyc_GJ8S_1934_MONOMER or MetaCyc_GJ8S_2098_MONOMER or MetaCyc_GJ8S_2152_MONOMER
   KEGG R04509

11. 2-methyl-4-amino-5-hydroxymethylpyrimidine-diphosphate:4-methyl-5-(2-phosphoethyl)-thiazole 2-methyl-4-aminopyridine-5-methenyltransferase (MNXR55960_i), EC 2.5.1.3
   H(+) + 2-Methyl-4-amino-5-hydroxymethylpyrimidine diphosphate + 4-methyl-5-(2-phosphonatooxyethyl)thiazole(2-) <=> diphosphate(3-) + thiamine(1+) monophosphate(2-)  (intracellular)
   Genes: LVIS_2097 or MetaCyc_GJ8S_2097_MONOMER
   KEGG R03223

12. 1-Deoxy-D-xylulose-5-phosphate pyruvate-lyase (carboxylating) (MNXR1819_i), EC 2.2.1.7
   H(+) + pyruvate + D-glyceraldehyde 3-phosphate <=> CO(2) + 1-deoxy-D-xylulose 5-phosphate(2-)  (intracellular)
   KEGG R05636

13. 2-(2-carboxy-4-methylthiazol-5-yl)ethyl phosphate isomerase (MNXR19154_i), EC 5.3.99.10
   2-(2-carboxy-4-methylthiazol-5-yl)ethyl phosphate <=> (R,Z)- 2-(2-carboxy-4-methylthiazol-5(2H)-ylidene)ethyl phosphate  (intracellular)
   KEGG R09977

Genes: LVIS_0959, LVIS_1830, LVIS_1255, LVIS_1256, LVIS_1436, LVIS_2099, MetaCyc_GJ8S_2099_MONOMER, LVIS_1934, LVIS_2098, MetaCyc_GJ8S_1934_MONOMER, MetaCyc_GJ8S_2098_MONOMER, MetaCyc_GJ8S_2152_MONOMER, LVIS_2097, MetaCyc_GJ8S_2097_MONOMER